Cardiolipin Biosynthesis CL(11:0/17:0/18:0/i-22:0) (SMP0610442)

Organism: Rattus norvegicus
Category: Metabolite Pathway / Metabolic
Propagated by homology from SMP0184923

Description:
Cardiolipin (CL) is an important component of the inner mitochondrial membrane where it constitutes about 20% of the total lipid composition. It is essential for the optimal function of numerous enzymes that are involved in mitochondrial energy metabolism (Wikipedia). Cardiolipin biosynthesis occurs mainly in the mitochondria, but there also exists an alternative synthesis route for CDP-diacylglycerol that takes place in the endoplasmic reticulum. This second route may supplement this pathway. All membrane-localized enzymes are coloured dark green in the image. First, dihydroxyacetone phosphate (or glycerone phosphate) from glycolysis is used by the cytosolic enzyme glycerol-3-phosphate dehydrogenase [NAD(+)] to synthesize sn-glycerol 3-phosphate. Second, the mitochondrial outer membrane enzyme glycerol-3-phosphate acyltransferase esterifies an acyl-group to the sn-1 position of sn-glycerol 3-phosphate to form 1-acyl-sn-glycerol 3-phosphate (lysophosphatidic acid or LPA). Third, the enzyme 1-acyl-sn-glycerol-3-phosphate acyltransferase converts LPA into phosphatidic acid (PA or 1,2-diacyl-sn-glycerol 3-phosphate) by esterifying an acyl-group to the sn-2 position of the glycerol backbone. PA is then transferred to the inner mitochondrial membrane to continue cardiolipin synthesis. Fourth, magnesium-dependent phosphatidate cytidylyltransferase catalyzes the conversion of PA into CDP-diacylglycerol. Fifth, CDP-diacylglycerol--glycerol-3-phosphate 3-phosphatidyltransferase synthesizes phosphatidylglycerophosphate (PGP). Sixth, phosphatidylglycerophosphatase and protein-tyrosine phosphatase dephosphorylates PGP to form phosphatidylglycerol (PG). Last, cardiolipin synthase catalyzes the synthesis of cardiolipin by transferring a phosphatidyl group from a second CDP-diacylglycerol to PG. It requires a divalent metal cation cofactor.

References:
PMID 15057822, PMID 22673903, PMID 15489334, PMID 15632090